AGORA2 Enterococcus faecalis E1: Vitamin B6 metabolism
Organism: Enterococcus faecalis E1
4 reactions and 5 genes.

1. 4-Hydroxy-L-threonine synthase (4HTHRS), EC 4.2.3.1
   Water + O-Phospho-4-hydroxy-L-threonine -> 4-Hydroxy-L-threonine + hydrogenphosphate  (cytosol)
   Genes: UO5_RS14650

2. Erythrose 4-phosphate dehydrogenase (E4PD), EC 1.2.1.72
   D-Erythrose 4-phosphate + Water + Nicotinamide adenine dinucleotide <-> 4-Phospho-D-erythronate + 2 proton + Nicotinamide adenine dinucleotide - reduced  (cytosol)
   Genes: 1158673.3.1412.peg

3. Erythronate 4-phosphate (4per) dehydrogenase (PERD), EC 1.1.1.290
   4-Phospho-D-erythronate + Nicotinamide adenine dinucleotide <-> proton + Nicotinamide adenine dinucleotide - reduced + 2-Oxo-3-hydroxy-4-phosphobutanoate  (cytosol)
   Genes: 1158673.3.2405_4.peg or 1158673.3.2722_4.peg

4. Pyridoxal Kinase (PYDXK), EC 2.7.1.35
   ATP + Pyridoxal -> ADP + proton + Pyridoxal 5-phosphate  (cytosol)
   Genes: 1158673.3.1777_12.peg